Path2Models BMID000000141948: Aflatoxin biosynthesis
Organism: Methylovorus sp. (strain SIP3-4)
1 reaction and 4 genes.
The model assigns no subsystems; reactions are grouped by the KEGG pathway of their KEGG reaction, so a group may be only a fragment of its pathway. Arrows are two-way because the pipeline did not curate directions.

- H(+) + malonyl-CoA(5-) + ADP + phosphate ⇌ acetyl-CoA(4-) + ATP + bicarbonate in the intracellular. Acetyl-CoA:carbon-dioxide ligase (ADP-forming) (EC 6.4.1.2), encoded by Msip34_0023 or Msip34_0024 or Msip34_1544 or Msip34_1748.